One subsystem of AGORA2 Kocuria rhizophila DC2201, a genome-scale metabolic model of Kocuria rhizophila DC2201, version 2.01: 11 reactions and 10 genes.
Reactions are grouped by the subsystem they have in other AGORA2 strains.

reaction | equation | compartment | EC | gene rule | PMID
Adenosine Deaminase | Adenosine + H2O + H+ → Inosine + Ammonium | cytoplasm | 3.5.4.4 | g.1142.peg.302 | -
Purine-Nucleoside Phosphorylase (Inosine) | Inosine + phosphate ⇌ Hypoxanthine + alpha-D-Ribose 1-phosphate | cytoplasm | 2.4.2.1, 2.4.2.15 | g.1142.peg.439 or g.1142.peg.1096 | -
Purine-Nucleoside Phosphorylase (Deoxyinosine) | Deoxyinosine + phosphate ⇌ 2-Deoxy-D-ribose 1-phosphate + Hypoxanthine | cytoplasm | 2.4.2.1, 2.4.2.4 | g.1142.peg.1096 or g.1142.peg.439 | -
Purine-Nucleoside Phosphorylase (Deoxyadenosine) | 2-deoxyadenosine + phosphate ⇌ 2-Deoxy-D-ribose 1-phosphate + Adenine | cytoplasm | 2.4.2.1 | g.1142.peg.439 or g.1142.peg.1096 | -
Purine-Nucleoside Phosphorylase (Deoxyguanosine) | Deoxyguanosine + phosphate ⇌ 2-Deoxy-D-ribose 1-phosphate + Guanine | cytoplasm | 2.4.2.1, 2.4.2.4 | g.1142.peg.439 or g.1142.peg.1096 | -
Guanine Deaminase | Guanine + H2O + H+ → Ammonium + Xanthine | cytoplasm | 3.5.4.3 | g.1142.peg.1784 or g.1142.peg.302 | -
xanthine phosphoribosyltransferase | 5-Phospho-alpha-D-ribose 1-diphosphate + Xanthine → Diphosphate + Xanthosine 5-phosphate | cytoplasm | 2.4.2.22, 2.4.2.8 | g.1142.peg.1827 or g.1142.peg.311 | -
Xanthine:NAD+ Oxidoreductase | H2O + NAD+ + Xanthine → H+ + NADH + Urate | cytoplasm | 1.17.1.4 | g.1142.peg.1571 and g.1142.peg.1121 and g.1142.peg.1121 | -
Purine-Nucleoside Phosphorylase (Guanosine) | Guanosine + phosphate ⇌ Guanine + alpha-D-Ribose 1-phosphate | cytoplasm | 2.4.2.1, 2.4.2.15 | g.1142.peg.1096 or g.1142.peg.439 | -
allantoinase | Allantoin + H2O → allantoate + H+ | cytoplasm | 3.5.2.5 | g.1142.peg.1420 | -
5-Nucleotidase (IMP) | H2O + IMP → Inosine + phosphate | cytoplasm | 3.1.3.5, 3.1.3.99 | g.1142.peg.1852 | -

Genes: g.1142.peg.302, g.1142.peg.1420, g.1142.peg.1784, g.1142.peg.1852, g.1142.peg.439, g.1142.peg.1096, g.1142.peg.1827, g.1142.peg.311, g.1142.peg.1571, g.1142.peg.1121

Subsystem: Purine catabolism